Pantoea_sp_3_5_1 (RamanLab/Metabolic-Modelling-of-the-ISS-Microbiome): Biotin metabolism
Organism: Pantoea sp. 3.5.1
3 reactions and 3 genes.
The model file names no subsystems; reactions are grouped by the subsystem or pathway that their identifiers have in BiGG, VMH, KEGG or MetaCyc, so a group may be only a fragment of its pathway.

1. Biotin sulfoxide reductase (rxn08179_c0)
   NADPH + H+ + d-biotin d-sulfoxide <=> H2O + NADP + BIOT  (cytosol)
   Genes: EP46_09440

2. 6-Carboxyhexanoyl-CoA:L-alanine C-carboxyhexanoyltransferase (decarboxylating) (rxn02297_c0), EC 2.3.1.47
   L-Alanine + H+ + Pimeloyl-CoA => CoA + CO2 + 8-Amino-7-oxononanoate  (cytosol)
   Genes: EP46_08545

3. S-Adenosyl-L-methionine:8-amino-7-oxononanoate aminotransferase (rxn02312_c0), EC 2.6.1.62
   S-Adenosyl-L-methionine + 8-Amino-7-oxononanoate <=> 7-8-Diaminononanoate + S-Adenosyl-4-methylthio-2-oxobutanoate  (cytosol)
   Genes: EP46_08555